# Nitrogen cycle - Halomonas beimenensis
KEGG pathway hbe01310
Organism: Halomonas beimenensis (Prokaryotes > Bacteria > other Gammaproteobacteria > Halomonas)
Projected from a reference pathway through KEGG orthologs, so not all of it need apply to this organism.
Class: Pathway map

[Dissimilatory nitrate reduction, nitrate => ammonia (module M00530, complete in this genome)]
(1) Nitrate => Nitrite. Nitrite + Acceptor + H2O <=> Nitrate + Reduced acceptor (R00798, EC 1.7.99.-). Catalysed by nitrate reductase / nitrite oxidoreductase, alpha subunit: narG (BEI_3576); nitrate reductase / nitrite oxidoreductase, beta subunit: narH (BEI_3575); assimilatory nitrate reductase catalytic subunit: nasA (BEI_2659); nitrate reductase gamma subunit: narI (BEI_3573). Alternatively: Nitrate + Hydroquinone <=> Nitrite + Quinone + H2O (R09497, EC 1.7.5.1). Catalysed by nitrate reductase / nitrite oxidoreductase, alpha subunit: narG; nitrate reductase / nitrite oxidoreductase, beta subunit: narH; nitrate reductase gamma subunit: narI.
(2) Nitrite => Ammonia. Ammonia + 3 NAD+ + 2 H2O <=> Nitrite + 3 NADH + 3 H+ (R00787, EC 1.7.1.15, 1.7.1.4). Catalysed by nitrite reductase (NADH) large subunit: nirB2 (BEI_2663); nitrite reductase (NADH) small subunit: nirD (BEI_2664); nitrite reductase [NAD(P)H] large subunit: nirB1 (BEI_2662).

[Denitrification, nitrate => nitrogen (module M00529, partly present)]
(1) Nitrate => Nitrite. Reaction R00798 (narG, narH, nasA, narI), as in step 1 of module M00530.
(2) Nitrite => Nitric oxide. Reaction R00783 or R00785. No gene is listed for this step.
(3) Nitric oxide => Nitrous oxide. 2 Nitric oxide + 2 Ferrocytochrome c + 2 H+ <=> Nitrous oxide + 2 Ferricytochrome c + H2O (R00294, EC 1.7.2.5). Catalysed by nitric oxide reductase subunit C: norC (BEI_3590); nitric oxide reductase subunit B: norB (BEI_3589).
(4) Nitrous oxide => Nitrogen. Nitrogen + 2 Ferricytochrome c + H2O <=> Nitrous oxide + 2 Ferrocytochrome c + 2 H+ (R02804, EC 1.7.2.4). Catalysed by nitrous-oxide reductase: nosZ (BEI_3619).

[Modules complete in this genome]
Dissimilatory nitrate reduction, nitrate => ammonia (M00530)
